One subsystem of 33025.13 (emmamglass/ProbioticsAndWomensHealth), a genome-scale metabolic model of Phascolarctobacterium faecium: 8 reactions and 11 genes.
The model file names no subsystems; reactions are grouped by the subsystem or pathway that their identifiers have in BiGG, VMH, KEGG or MetaCyc, so a group may be only a fragment of its pathway.
The model names genes by KEGG entries, such as pfac:PFJ30894_01476. These are probably homologs, not this organism's own genes.

1. 1-Deoxy-D-Xylulose-5-Phosphate Synthase, EC 2.2.1.7
   Pyruvate + H+ + Glyceraldehyde3-phosphate -> 1-deoxy-D-xylulose5-phosphate + CO2  (cytosol)
   Genes: pfac:PFJ30894_01476

2. Hydroxymethylpyrimidine Kinase (Phosphorylating), EC 2.7.1.49
   Toxopyrimidine + ATP <-> ADP + H+ + 4-Amino-5-phosphomethyl-2-methylpyrimidine  (cytosol)
   Genes: pfac:PFJ30894_01488

3. Hydroxymethylpyrimidine Phosphokinase, EC 2.7.4.7
   4-Amino-5-phosphomethyl-2-methylpyrimidine + ATP <-> ADP + 4-Amino-2-methyl-5-diphosphomethylpyrimidine  (cytosol)
   Genes: pfac:PFJ30894_01488

4. Tmp-Ppase, EC 2.5.1.3
   4-Methyl-5--2-phosphoethyl-thiazole + 4-Amino-2-methyl-5-diphosphomethylpyrimidine + H+ <-> PPi + Thiamine phosphate  (cytosol)
   Genes: pfac:PFJ30894_01490 or pfac:PFJ30894_00307 or tco:Theco_1139

5. Rxnqt-4191.D, EC 3.1.3.-, 3.1.3.100, 3.1.3.2
   Thiamine phosphate + H2O -> Thiamin + Phosphate + H+  (cytosol)
   Genes: pfac:PFJ30894_00995 or psuu:Psuf_007680 or llm:llmg_1854 or pfac:PFJ30894_01594

6. Thiamine Pyrophosphokinase, EC 2.7.6.2
   ATP + Thiamin <-> AMP + TPP + H+  (cytosol)
   Genes: pfac:PFJ30894_00426

7. Thiamin Diphosphate Phosphohydrolase, EC 3.6.1.15
   TPP + H2O <-> Phosphate + H+ + Thiamine phosphate  (cytosol)
   Genes: pfac:PFJ30894_00995 or psuu:Psuf_007680 or pfac:PFJ30894_01594

8. Hydroxyethylthiazole Kinase, EC 2.7.1.50
   4-Methyl-5--2-hydroxyethyl-thiazole + ATP <-> ADP + H+ + 4-Methyl-5--2-phosphoethyl-thiazole  (cytosol)
   Genes: pfac:PFJ30894_01489

Genes: pfac:PFJ30894_00995, psuu:Psuf_007680, llm:llmg_1854, pfac:PFJ30894_01594, pfac:PFJ30894_01476, pfac:PFJ30894_00426, pfac:PFJ30894_01490, pfac:PFJ30894_00307, tco:Theco_1139, pfac:PFJ30894_01488, pfac:PFJ30894_01489

Subsystem: Thiamine metabolism